E_coli_K12_iJO1366 (ankueken/SCC): Purine and Pyrimidine Biosynthesis
Organism: an organism or community that the file does not name
84 reactions and 23 genes.

1. adenylsuccinate lyase_k1 (ADSL1r_k1), EC 4.3.2.2
   N6-(1,2-Dicarboxyethyl)-AMP [cytosol] + Enzyme_GPR_948 -> Enzyme_GPR_948_complex
   Genes: b1131

2. adenylsuccinate lyase_k1 (ADSL1r_k1_rev), EC 4.3.2.2
   Enzyme_GPR_948_complex -> N6-(1,2-Dicarboxyethyl)-AMP [cytosol] + Enzyme_GPR_948
   Genes: b1131

3. adenylsuccinate lyase_k2 (ADSL1r_k2_rev), EC 4.3.2.2
   AMP [cytosol] + Fumarate [cytosol] + Enzyme_GPR_948 -> Enzyme_GPR_948_complex
   Genes: b1131

4. adenylsuccinate lyase_k2 (ADSL1r_k2), EC 4.3.2.2
   Enzyme_GPR_948_complex -> AMP [cytosol] + Fumarate [cytosol] + Enzyme_GPR_948
   Genes: b1131

5. adenylosuccinate lyase_k1 (ADSL2r_k1), EC 4.3.2.2
   (S)-2-[5-Amino-1-(5-phospho-D-ribosyl)imidazole-4-carboxamido]succinate [cytosol] + Enzyme_GPR_948 -> Enzyme_GPR_948_complex
   Genes: b1131

6. adenylosuccinate lyase_k1 (ADSL2r_k1_rev), EC 4.3.2.2
   Enzyme_GPR_948_complex -> (S)-2-[5-Amino-1-(5-phospho-D-ribosyl)imidazole-4-carboxamido]succinate [cytosol] + Enzyme_GPR_948
   Genes: b1131

7. adenylosuccinate lyase_k2 (ADSL2r_k2_rev), EC 4.3.2.2
   5-Amino-1-(5-Phospho-D-ribosyl)imidazole-4-carboxamide [cytosol] + Fumarate [cytosol] + Enzyme_GPR_948 -> Enzyme_GPR_948_complex
   Genes: b1131

8. adenylosuccinate lyase_k2 (ADSL2r_k2), EC 4.3.2.2
   Enzyme_GPR_948_complex -> 5-Amino-1-(5-Phospho-D-ribosyl)imidazole-4-carboxamide [cytosol] + Fumarate [cytosol] + Enzyme_GPR_948
   Genes: b1131

9. phosphoribosylaminoimidazolecarboxamide formyltransferase_k1 (AICART_k1), EC 2.1.2.3
   10-Formyltetrahydrofolate [cytosol] + 5-Amino-1-(5-Phospho-D-ribosyl)imidazole-4-carboxamide [cytosol] + Enzyme_GPR_1309 -> Enzyme_GPR_1309_complex
   Genes: b4006

10. phosphoribosylaminoimidazolecarboxamide formyltransferase_k1 (AICART_k1_rev), EC 2.1.2.3
   Enzyme_GPR_1309_complex -> 10-Formyltetrahydrofolate [cytosol] + 5-Amino-1-(5-Phospho-D-ribosyl)imidazole-4-carboxamide [cytosol] + Enzyme_GPR_1309
   Genes: b4006

11. phosphoribosylglycinamide formyltransferase_k1 (GARFT_k1), EC 2.1.2.2
   10-Formyltetrahydrofolate [cytosol] + N1-(5-Phospho-D-ribosyl)glycinamide [cytosol] + Enzyme_GPR_1097 -> Enzyme_GPR_1097_complex
   Genes: b2500

12. phosphoribosylglycinamide formyltransferase_k1 (GARFT_k1_rev), EC 2.1.2.2
   Enzyme_GPR_1097_complex -> 10-Formyltetrahydrofolate [cytosol] + N1-(5-Phospho-D-ribosyl)glycinamide [cytosol] + Enzyme_GPR_1097
   Genes: b2500

13. phosphoribosylglycinamide formyltransferase_k2 (GARFT_k2_rev), EC 2.1.2.2
   N2-Formyl-N1-(5-phospho-D-ribosyl)glycinamide [cytosol] + H+ [cytosol] + 5,6,7,8-Tetrahydrofolate [cytosol] + Enzyme_GPR_1097 -> Enzyme_GPR_1097_complex
   Genes: b2500

14. phosphoribosylglycinamide formyltransferase_k2 (GARFT_k2), EC 2.1.2.2
   Enzyme_GPR_1097_complex -> N2-Formyl-N1-(5-phospho-D-ribosyl)glycinamide [cytosol] + H+ [cytosol] + 5,6,7,8-Tetrahydrofolate [cytosol] + Enzyme_GPR_1097
   Genes: b2500

15. phosphoribosylformylglycinamidine synthase_k1 (PRFGS_k1), EC 6.3.5.3
   ATP [cytosol] + N2-Formyl-N1-(5-phospho-D-ribosyl)glycinamide [cytosol] + L-Glutamine [cytosol] + H2O [cytosol] + Enzyme_GPR_1108 -> Enzyme_GPR_1108_complex
   Genes: b2557

16. phosphoribosylformylglycinamidine synthase_k1 (PRFGS_k1_rev), EC 6.3.5.3
   Enzyme_GPR_1108_complex -> ATP [cytosol] + N2-Formyl-N1-(5-phospho-D-ribosyl)glycinamide [cytosol] + L-Glutamine [cytosol] + H2O [cytosol] + Enzyme_GPR_1108
   Genes: b2557

17. CTP synthase (glutamine)_k1 (CTPS2_k1), EC 6.3.4.2
   ATP [cytosol] + L-Glutamine [cytosol] + H2O [cytosol] + UTP [cytosol] + Enzyme_GPR_1124 -> Enzyme_GPR_1124_complex
   Genes: b2780

18. CTP synthase (glutamine)_k1 (CTPS2_k1_rev), EC 6.3.4.2
   Enzyme_GPR_1124_complex -> ATP [cytosol] + L-Glutamine [cytosol] + H2O [cytosol] + UTP [cytosol] + Enzyme_GPR_1124
   Genes: b2780

19. glutamine phosphoribosyldiphosphate amidotransferase_k1 (GLUPRT_k1), EC 2.4.2.14
   L-Glutamine [cytosol] + H2O [cytosol] + 5-Phospho-alpha-D-ribose 1-diphosphate [cytosol] + Enzyme_GPR_1072 -> Enzyme_GPR_1072_complex
   Genes: b2312

20. glutamine phosphoribosyldiphosphate amidotransferase_k1 (GLUPRT_k1_rev), EC 2.4.2.14
   Enzyme_GPR_1072_complex -> L-Glutamine [cytosol] + H2O [cytosol] + 5-Phospho-alpha-D-ribose 1-diphosphate [cytosol] + Enzyme_GPR_1072
   Genes: b2312

21. GMP synthase_k1 (GMPS2_k1), EC 6.3.5.2
   ATP [cytosol] + L-Glutamine [cytosol] + H2O [cytosol] + Xanthosine 5'-phosphate [cytosol] + Enzyme_GPR_1099 -> Enzyme_GPR_1099_complex
   Genes: b2507

22. GMP synthase_k1 (GMPS2_k1_rev), EC 6.3.5.2
   Enzyme_GPR_1099_complex -> ATP [cytosol] + L-Glutamine [cytosol] + H2O [cytosol] + Xanthosine 5'-phosphate [cytosol] + Enzyme_GPR_1099
   Genes: b2507

23. GMP synthase_k2 (GMPS2_k2), EC 6.3.5.2
   Enzyme_GPR_1099_complex -> AMP [cytosol] + L-Glutamate [cytosol] + GMP [cytosol] + 2 H+ [cytosol] + Diphosphate [cytosol] + Enzyme_GPR_1099
   Genes: b2507

24. GMP reductase_k1 (GMPR_k1), EC 1.7.1.7
   GMP [cytosol] + 2 H+ [cytosol] + Nicotinamide adenine dinucleotide phosphate - reduced [cytosol] + Enzyme_GPR_796 -> Enzyme_GPR_796_complex
   Genes: b0104

25. GMP reductase_k1 (GMPR_k1_rev), EC 1.7.1.7
   Enzyme_GPR_796_complex -> GMP [cytosol] + 2 H+ [cytosol] + Nicotinamide adenine dinucleotide phosphate - reduced [cytosol] + Enzyme_GPR_796
   Genes: b0104

26. GMP reductase_k2 (GMPR_k2), EC 1.7.1.7
   Enzyme_GPR_796_complex -> IMP [cytosol] + Nicotinamide adenine dinucleotide phosphate [cytosol] + Ammonium [cytosol] + Enzyme_GPR_796
   Genes: b0104

27. adenylosuccinate synthase_k1 (ADSS_k1), EC 6.3.4.4
   L-Aspartate [cytosol] + GTP [cytosol] + IMP [cytosol] + Enzyme_GPR_1338 -> Enzyme_GPR_1338_complex
   Genes: b4177

28. adenylosuccinate synthase_k1 (ADSS_k1_rev), EC 6.3.4.4
   Enzyme_GPR_1338_complex -> L-Aspartate [cytosol] + GTP [cytosol] + IMP [cytosol] + Enzyme_GPR_1338
   Genes: b4177

29. aspartate carbamoyltransferase_k1 (ASPCT_k1), EC 2.1.3.2
   L-Aspartate [cytosol] + Carbamoyl phosphate [cytosol] + Enzyme_GPR_53 -> Enzyme_GPR_53_complex
   Genes: (b4244 and b4245) or b4245

30. aspartate carbamoyltransferase_k1 (ASPCT_k1_rev), EC 2.1.3.2
   Enzyme_GPR_53_complex -> L-Aspartate [cytosol] + Carbamoyl phosphate [cytosol] + Enzyme_GPR_53
   Genes: (b4244 and b4245) or b4245

31. phosphoribosylaminoimidazolesuccinocarboxamide synthase_k1 (PRASCSi_k1), EC 6.3.2.6
   5-amino-1-(5-phospho-D-ribosyl)imidazole-4-carboxylate [cytosol] + L-Aspartate [cytosol] + ATP [cytosol] + Enzyme_GPR_1092 -> Enzyme_GPR_1092_complex
   Genes: b2476

32. phosphoribosylaminoimidazolesuccinocarboxamide synthase_k1 (PRASCSi_k1_rev), EC 6.3.2.6
   Enzyme_GPR_1092_complex -> 5-amino-1-(5-phospho-D-ribosyl)imidazole-4-carboxylate [cytosol] + L-Aspartate [cytosol] + ATP [cytosol] + Enzyme_GPR_1092
   Genes: b2476

33. phosphoribosylaminoimidazole carboxylase (mutase rxn)_k1 (AIRC3_k1), EC 5.4.99.18
   5-amino-1-(5-phospho-D-ribosyl)imidazole-4-carboxylate [cytosol] + Enzyme_GPR_876 -> Enzyme_GPR_876_complex
   Genes: b0523

34. phosphoribosylaminoimidazole carboxylase (mutase rxn)_k1 (AIRC3_k1_rev), EC 5.4.99.18
   Enzyme_GPR_876_complex -> 5-amino-1-(5-phospho-D-ribosyl)imidazole-4-carboxylate [cytosol] + Enzyme_GPR_876
   Genes: b0523

35. phosphoribosylaminoimidazole carboxylase (mutase rxn)_k2 (AIRC3_k2_rev), EC 5.4.99.18
   5-phosphoribosyl-5-carboxyaminoimidazole [cytosol] + Enzyme_GPR_876 -> Enzyme_GPR_876_complex
   Genes: b0523

36. phosphoribosylaminoimidazole carboxylase (mutase rxn)_k2 (AIRC3_k2), EC 5.4.99.18
   Enzyme_GPR_876_complex -> 5-phosphoribosyl-5-carboxyaminoimidazole [cytosol] + Enzyme_GPR_876
   Genes: b0523

37. phosphoribosylaminoimidazolesuccinocarboxamide synthase_k2 (PRASCSi_k2), EC 6.3.2.6
   Enzyme_GPR_1092_complex -> (S)-2-[5-Amino-1-(5-phospho-D-ribosyl)imidazole-4-carboxamido]succinate [cytosol] + ADP [cytosol] + H+ [cytosol] + Phosphate [cytosol] + Enzyme_GPR_1092
   Genes: b2476

38. aspartate carbamoyltransferase_k2 (ASPCT_k2), EC 2.1.3.2
   Enzyme_GPR_53_complex -> N-Carbamoyl-L-aspartate [cytosol] + H+ [cytosol] + Phosphate [cytosol] + Enzyme_GPR_53
   Genes: (b4244 and b4245) or b4245

39. dihydroorotase_k2 (DHORTS_k2_rev), EC 3.5.2.3
   N-Carbamoyl-L-aspartate [cytosol] + H+ [cytosol] + Enzyme_GPR_938 -> Enzyme_GPR_938_complex
   Genes: b1062

40. dihydroorotase_k1 (DHORTS_k1_rev), EC 3.5.2.3
   Enzyme_GPR_938_complex -> (S)-Dihydroorotate [cytosol] + H2O [cytosol] + Enzyme_GPR_938
   Genes: b1062

41. dihydroorotase_k1 (DHORTS_k1), EC 3.5.2.3
   (S)-Dihydroorotate [cytosol] + H2O [cytosol] + Enzyme_GPR_938 -> Enzyme_GPR_938_complex
   Genes: b1062

42. dihydroorotase_k2 (DHORTS_k2), EC 3.5.2.3
   Enzyme_GPR_938_complex -> N-Carbamoyl-L-aspartate [cytosol] + H+ [cytosol] + Enzyme_GPR_938
   Genes: b1062

43. dihydoorotic acid dehydrogenase (quinone8)_k1 (DHORD2_k1), EC 1.3.3.1
   (S)-Dihydroorotate [cytosol] + Ubiquinone-8 [cytosol] + Enzyme_GPR_925 -> Enzyme_GPR_925_complex
   Genes: b0945

44. dihydoorotic acid dehydrogenase (quinone8)_k1 (DHORD2_k1_rev), EC 1.3.3.1
   Enzyme_GPR_925_complex -> (S)-Dihydroorotate [cytosol] + Ubiquinone-8 [cytosol] + Enzyme_GPR_925
   Genes: b0945

45. dihydroorotic acid (menaquinone-8)_k1 (DHORD5_k1), EC 1.3.3.1
   (S)-Dihydroorotate [cytosol] + Menaquinone 8 [cytosol] + Enzyme_GPR_925 -> Enzyme_GPR_925_complex
   Genes: b0945

46. dihydoorotic acid dehydrogenase (quinone8)_k2 (DHORD2_k2), EC 1.3.3.1
   Enzyme_GPR_925_complex -> Orotate [cytosol] + Ubiquinol-8 [cytosol] + Enzyme_GPR_925
   Genes: b0945

47. orotate phosphoribosyltransferase_k2 (ORPT_k2_rev), EC 2.4.2.10
   Orotate [cytosol] + 5-Phospho-alpha-D-ribose 1-diphosphate [cytosol] + Enzyme_GPR_1242 -> Enzyme_GPR_1242_complex
   Genes: b3642

48. orotate phosphoribosyltransferase_k1 (ORPT_k1_rev), EC 2.4.2.10
   Enzyme_GPR_1242_complex -> Orotidine 5'-phosphate [cytosol] + Diphosphate [cytosol] + Enzyme_GPR_1242
   Genes: b3642

49. orotate phosphoribosyltransferase_k1 (ORPT_k1), EC 2.4.2.10
   Orotidine 5'-phosphate [cytosol] + Diphosphate [cytosol] + Enzyme_GPR_1242 -> Enzyme_GPR_1242_complex
   Genes: b3642

50. orotate phosphoribosyltransferase_k2 (ORPT_k2), EC 2.4.2.10
   Enzyme_GPR_1242_complex -> Orotate [cytosol] + 5-Phospho-alpha-D-ribose 1-diphosphate [cytosol] + Enzyme_GPR_1242
   Genes: b3642

51. orotidine-5'-phosphate decarboxylase_k1 (OMPDC_k1), EC 4.1.1.23
   H+ [cytosol] + Orotidine 5'-phosphate [cytosol] + Enzyme_GPR_969 -> Enzyme_GPR_969_complex
   Genes: b1281

52. orotidine-5'-phosphate decarboxylase_k1 (OMPDC_k1_rev), EC 4.1.1.23
   Enzyme_GPR_969_complex -> H+ [cytosol] + Orotidine 5'-phosphate [cytosol] + Enzyme_GPR_969
   Genes: b1281

53. orotidine-5'-phosphate decarboxylase_k2 (OMPDC_k2), EC 4.1.1.23
   Enzyme_GPR_969_complex -> CO2 [cytosol] + UMP [cytosol] + Enzyme_GPR_969
   Genes: b1281

54. dihydroorotic acid (menaquinone-8)_k1 (DHORD5_k1_rev), EC 1.3.3.1
   Enzyme_GPR_925_complex -> (S)-Dihydroorotate [cytosol] + Menaquinone 8 [cytosol] + Enzyme_GPR_925
   Genes: b0945

55. Fumarate dependent DHORD_k1 (DHORDfum_k1), EC 1.3.98.1
   (S)-Dihydroorotate [cytosol] + Fumarate [cytosol] + Enzyme_GPR_630 -> Enzyme_GPR_630_complex
   Genes: Empty_grRule_355

56. Fumarate dependent DHORD_k1 (DHORDfum_k1_rev), EC 1.3.98.1
   Enzyme_GPR_630_complex -> (S)-Dihydroorotate [cytosol] + Fumarate [cytosol] + Enzyme_GPR_630
   Genes: Empty_grRule_355

57. Fumarate dependent DHORD_k2 (DHORDfum_k2), EC 1.3.98.1
   Enzyme_GPR_630_complex -> Orotate [cytosol] + Succinate [cytosol] + Enzyme_GPR_630
   Genes: Empty_grRule_355

58. dihydroorotic acid (menaquinone-8)_k2 (DHORD5_k2), EC 1.3.3.1
   Enzyme_GPR_925_complex -> Menaquinol 8 [cytosol] + Orotate [cytosol] + Enzyme_GPR_925
   Genes: b0945

59. IMP cyclohydrolase_k1 (IMPC_k1), EC 3.5.4.10
   H2O [cytosol] + IMP [cytosol] + Enzyme_GPR_1309 -> Enzyme_GPR_1309_complex
   Genes: b4006

60. phosphoribosylaminoimidazolecarboxamide formyltransferase_k2 (AICART_k2), EC 2.1.2.3
   Enzyme_GPR_1309_complex -> 5-Formamido-1-(5-phospho-D-ribosyl)imidazole-4-carboxamide [cytosol] + 5,6,7,8-Tetrahydrofolate [cytosol] + Enzyme_GPR_1309
   Genes: b4006

61. phosphoribosylaminoimidazolecarboxamide formyltransferase_k2 (AICART_k2_rev), EC 2.1.2.3
   5-Formamido-1-(5-phospho-D-ribosyl)imidazole-4-carboxamide [cytosol] + 5,6,7,8-Tetrahydrofolate [cytosol] + Enzyme_GPR_1309 -> Enzyme_GPR_1309_complex
   Genes: b4006

62. IMP cyclohydrolase_k1 (IMPC_k1_rev), EC 3.5.4.10
   Enzyme_GPR_1309_complex -> H2O [cytosol] + IMP [cytosol] + Enzyme_GPR_1309
   Genes: b4006

63. IMP cyclohydrolase_k2 (IMPC_k2_rev), EC 3.5.4.10
   5-Formamido-1-(5-phospho-D-ribosyl)imidazole-4-carboxamide [cytosol] + Enzyme_GPR_1309 -> Enzyme_GPR_1309_complex
   Genes: b4006

64. IMP cyclohydrolase_k2 (IMPC_k2), EC 3.5.4.10
   Enzyme_GPR_1309_complex -> 5-Formamido-1-(5-phospho-D-ribosyl)imidazole-4-carboxamide [cytosol] + Enzyme_GPR_1309
   Genes: b4006

65. IMP dehydrogenase_k1 (IMPD_k1), EC 1.1.1.205
   H2O [cytosol] + IMP [cytosol] + Nicotinamide adenine dinucleotide [cytosol] + Enzyme_GPR_1100 -> Enzyme_GPR_1100_complex
   Genes: b2508

66. IMP dehydrogenase_k1 (IMPD_k1_rev), EC 1.1.1.205
   Enzyme_GPR_1100_complex -> H2O [cytosol] + IMP [cytosol] + Nicotinamide adenine dinucleotide [cytosol] + Enzyme_GPR_1100
   Genes: b2508

67. IMP dehydrogenase_k2 (IMPD_k2), EC 1.1.1.205
   Enzyme_GPR_1100_complex -> H+ [cytosol] + Nicotinamide adenine dinucleotide - reduced [cytosol] + Xanthosine 5'-phosphate [cytosol] + Enzyme_GPR_1100
   Genes: b2508

68. adenylosuccinate synthase_k2 (ADSS_k2), EC 6.3.4.4
   Enzyme_GPR_1338_complex -> N6-(1,2-Dicarboxyethyl)-AMP [cytosol] + GDP [cytosol] + 2 H+ [cytosol] + Phosphate [cytosol] + Enzyme_GPR_1338
   Genes: b4177

69. glutamine phosphoribosyldiphosphate amidotransferase_k2 (GLUPRT_k2), EC 2.4.2.14
   Enzyme_GPR_1072_complex -> L-Glutamate [cytosol] + Diphosphate [cytosol] + 5-Phospho-beta-D-ribosylamine [cytosol] + Enzyme_GPR_1072
   Genes: b2312

70. phosphoribosylglycinamide synthase_k1 (PRAGSr_k1), EC 6.3.4.13
   ATP [cytosol] + Glycine [cytosol] + 5-Phospho-beta-D-ribosylamine [cytosol] + Enzyme_GPR_1308 -> Enzyme_GPR_1308_complex
   Genes: b4005

71. phosphoribosylglycinamide synthase_k1 (PRAGSr_k1_rev), EC 6.3.4.13
   Enzyme_GPR_1308_complex -> ATP [cytosol] + Glycine [cytosol] + 5-Phospho-beta-D-ribosylamine [cytosol] + Enzyme_GPR_1308
   Genes: b4005

72. phosphoribosylglycinamide synthase_k2 (PRAGSr_k2_rev), EC 6.3.4.13
   ADP [cytosol] + N1-(5-Phospho-D-ribosyl)glycinamide [cytosol] + H+ [cytosol] + Phosphate [cytosol] + Enzyme_GPR_1308 -> Enzyme_GPR_1308_complex
   Genes: b4005

73. phosphoribosylglycinamide synthase_k2 (PRAGSr_k2), EC 6.3.4.13
   Enzyme_GPR_1308_complex -> ADP [cytosol] + N1-(5-Phospho-D-ribosyl)glycinamide [cytosol] + H+ [cytosol] + Phosphate [cytosol] + Enzyme_GPR_1308
   Genes: b4005

74. GAR transformylase-T_k1 (GART_k1), EC 2.1.2, 2.1.2.-
   ATP [cytosol] + Formate [cytosol] + N1-(5-Phospho-D-ribosyl)glycinamide [cytosol] + Enzyme_GPR_1019 -> Enzyme_GPR_1019_complex
   Genes: b1849

75. GAR transformylase-T_k1 (GART_k1_rev), EC 2.1.2, 2.1.2.-
   Enzyme_GPR_1019_complex -> ATP [cytosol] + Formate [cytosol] + N1-(5-Phospho-D-ribosyl)glycinamide [cytosol] + Enzyme_GPR_1019
   Genes: b1849

76. GAR transformylase-T_k2 (GART_k2), EC 2.1.2, 2.1.2.-
   Enzyme_GPR_1019_complex -> ADP [cytosol] + N2-Formyl-N1-(5-phospho-D-ribosyl)glycinamide [cytosol] + H+ [cytosol] + Phosphate [cytosol] + Enzyme_GPR_1019
   Genes: b1849

77. CTP synthase (glutamine)_k2 (CTPS2_k2), EC 6.3.4.2
   Enzyme_GPR_1124_complex -> ADP [cytosol] + CTP [cytosol] + L-Glutamate [cytosol] + 2 H+ [cytosol] + Phosphate [cytosol] + Enzyme_GPR_1124
   Genes: b2780

78. phosphoribosylformylglycinamidine synthase_k2 (PRFGS_k2), EC 6.3.5.3
   Enzyme_GPR_1108_complex -> ADP [cytosol] + 2-(Formamido)-N1-(5-phospho-D-ribosyl)acetamidine [cytosol] + L-Glutamate [cytosol] + H+ [cytosol] + Phosphate [cytosol] + Enzyme_GPR_1108
   Genes: b2557

79. phosphoribosylaminoimidazole synthase_k1 (PRAIS_k1), EC 6.3.3.1
   ATP [cytosol] + 2-(Formamido)-N1-(5-phospho-D-ribosyl)acetamidine [cytosol] + Enzyme_GPR_1096 -> Enzyme_GPR_1096_complex
   Genes: b2499

80. phosphoribosylaminoimidazole synthase_k1 (PRAIS_k1_rev), EC 6.3.3.1
   Enzyme_GPR_1096_complex -> ATP [cytosol] + 2-(Formamido)-N1-(5-phospho-D-ribosyl)acetamidine [cytosol] + Enzyme_GPR_1096
   Genes: b2499

81. phosphoribosylaminoimidazole synthase_k2 (PRAIS_k2), EC 6.3.3.1
   Enzyme_GPR_1096_complex -> ADP [cytosol] + 5-amino-1-(5-phospho-D-ribosyl)imidazole [cytosol] + 2 H+ [cytosol] + Phosphate [cytosol] + Enzyme_GPR_1096
   Genes: b2499

82. phosphoribosylaminoimidazole carboxylase_k1 (AIRC2_k1), EC 6.3.4.18
   5-amino-1-(5-phospho-D-ribosyl)imidazole [cytosol] + ATP [cytosol] + Bicarbonate [cytosol] + Enzyme_GPR_875 -> Enzyme_GPR_875_complex
   Genes: b0522

83. phosphoribosylaminoimidazole carboxylase_k1 (AIRC2_k1_rev), EC 6.3.4.18
   Enzyme_GPR_875_complex -> 5-amino-1-(5-phospho-D-ribosyl)imidazole [cytosol] + ATP [cytosol] + Bicarbonate [cytosol] + Enzyme_GPR_875
   Genes: b0522

84. phosphoribosylaminoimidazole carboxylase_k2 (AIRC2_k2), EC 6.3.4.18
   Enzyme_GPR_875_complex -> 5-phosphoribosyl-5-carboxyaminoimidazole [cytosol] + ADP [cytosol] + H+ [cytosol] + Phosphate [cytosol] + Enzyme_GPR_875
   Genes: b0522

Genes: b1131, b4177, b4006, b0522, b0523, b4244, b4245, b2780, b0945, Empty_grRule_355, b1062, b2500, b1849, b2312, b0104, b2507, b2508, b1281, b3642, b4005, b2499, b2476, b2557